Cardiolipin Biosynthesis CL(15:0/a-15:0/20:0/a-25:0) (PW224106)

Organism: Homo sapiens
Category: Metabolic

Description
Cardiolipin (CL) is an important component of the inner mitochondrial membrane where it constitutes about 20% of the total lipid composition. It is essential for the optimal function of numerous enzymes that are involved in mitochondrial energy metabolism (Wikipedia). Cardiolipin biosynthesis occurs mainly in the mitochondria, but there also exists an alternative synthesis route for CDP-diacylglycerol that takes place in the endoplasmic reticulum. This second route may supplement this pathway. All membrane-localized enzymes are coloured dark green in the image. First, dihydroxyacetone phosphate (or glycerone phosphate) from glycolysis is used by the cytosolic enzyme glycerol-3-phosphate dehydrogenase [NAD(+)] to synthesize sn-glycerol 3-phosphate. Second, the mitochondrial outer membrane enzyme glycerol-3-phosphate acyltransferase esterifies an acyl-group to the sn-1 position of sn-glycerol 3-phosphate to form 1-acyl-sn-glycerol 3-phosphate (lysophosphatidic acid or LPA). Third, the enzyme 1-acyl-sn-glycerol-3-phosphate acyltransferase converts LPA into phosphatidic acid (PA or 1,2-diacyl-sn-glycerol 3-phosphate) by esterifying an acyl-group to the sn-2 position of the glycerol backbone. PA is then transferred to the inner mitochondrial membrane to continue cardiolipin synthesis. Fourth, magnesium-dependent phosphatidate cytidylyltransferase catalyzes the conversion of PA into CDP-diacylglycerol. Fifth, CDP-diacylglycerol--glycerol-3-phosphate 3-phosphatidyltransferase synthesizes phosphatidylglycerophosphate (PGP). Sixth, phosphatidylglycerophosphatase and protein-tyrosine phosphatase dephosphorylates PGP to form phosphatidylglycerol (PG). Last, cardiolipin synthase catalyzes the synthesis of cardiolipin by transferring a phosphatidyl group from a second CDP-diacylglycerol to PG. It requires a divalent metal cation cofactor.

Proteins
Glycerol-3-phosphate dehydrogenase [NAD(+)], cytoplasmic (GPD1, P21695); 1-Acyl-sn-glycerol-3-phosphate acyltransferase epsilon (AGPAT5, Q9NUQ2); Phosphatidate cytidylyltransferase 2 (CDS2, O95674); CDP-diacylglycerol--glycerol-3-phosphate 3-phosphatidyltransferase, mitochondrial (PGS1, Q32NB8); Phosphatidylglycerophosphatase and protein-tyrosine phosphatase 1 (PTPMT1, Q8WUK0); Cardiolipin synthase (CRLS1, Q9UJA2); Glycerol-3-phosphate acyltransferase

Genes in the diagram
GPAM

Metabolites
CDP-DG(15:0/15:0); Coenzyme A; Cytidine monophosphate; Cytidine triphosphate; Dihydroxyacetone phosphate; Glycerol 3-phosphate; Hydrogen Ion; LysoPA(15:0/0:0); NAD; NADH; Oleoyl-CoA; PA(15:0/15:0); PG(16:0/16:0); PGP(15:0/15:0); Phosphate; Pyrophosphate; Tetradecanoyl-CoA ; Water

Reactions among these elements
1. Dihydroxyacetone phosphate + NADH => Glycerol 3-phosphate + NAD; catalyst: Glycerol-3-phosphate dehydrogenase [NAD(+)], cytoplasmic (GPD1)
2. CDP-DG(15:0/15:0) + Glycerol 3-phosphate => PGP(15:0/15:0) + Cytidine monophosphate; catalyst: CDP-diacylglycerol--glycerol-3-phosphate 3-phosphatidyltransferase, mitochondrial

References
PMID 16678169, PMID 21173190, PMID 22409430, PMID 18238778, PMID 16460752